Path2Models BMID000000141928: Novobiocin biosynthesis
Organism: Pelagibacter ubique (strain HTCC1062)
2 reactions and 3 genes.
The model assigns no subsystems; reactions are grouped by the KEGG pathway of their KEGG reaction, so a group may be only a fragment of its pathway. Arrows are two-way because the pipeline did not curate directions.

1. L-tyrosine:2-oxoglutarate aminotransferase, EC 2.6.1.1, 2.6.1.5, 2.6.1.57, 2.6.1.9
   2-oxoglutarate + L-tyrosine zwitterion <-> 3-(4-hydroxyphenyl)pyruvate + L-glutamate  (intracellular)
   Genes: SAR11_RS00410 or hisC

2. Prephenate:NAD+ oxidoreductase(decarboxylating), EC 1.3.1.12, 1.3.1.43, 1.3.1.52
   prephenate + NAD(+) <-> NADH(2-) + CO(2) + 3-(4-hydroxyphenyl)pyruvate  (intracellular)
   Genes: SAR11_RS01070

Genes: SAR11_RS00410, hisC, SAR11_RS01070